AGORA2 Escherichia coli KTE56: Transport, periplasmatic (part 3 of 6)
Organism: Escherichia coli KTE56
1159 reactions.

379. cytosine diffusion extracellular to periplasm
   cytosine [extracellular space] <=> cytosine [periplasm]

380. cytosine transport in via proton symport, periplasmatic
   cytosine [periplasm] + proton [periplasm] => cytosine [cytosol] + proton [cytosol]

381. crotonobetaine diffusion extracellular to periplasm
   crotonobetaine [extracellular space] <=> crotonobetaine [periplasm]

382. Crotonobetaine transport, periplasmatic
   crotonobetaine [cytosol] => crotonobetaine [periplasm]

383. Cu2+ diffusion extracellular to periplasm
   Cu2+ [extracellular space] <=> Cu2+ [periplasm]

384. Copper transport via ABC system, periplasmatic
   ATP [cytosol] + Cu2+ [periplasm] + Water [cytosol] => ADP [cytosol] + Cu2+ [cytosol] + proton [cytosol] + hydrogenphosphate [cytosol]

385. Copper export via ATPase, periplasmatic
   ATP [cytosol] + Cu2+ [cytosol] + Water [cytosol] => ADP [cytosol] + Cu2+ [periplasm] + proton [cytosol] + hydrogenphosphate [cytosol]

386. cerivastatin-M1-glucuronide diffusion extracellular to periplasm
   cerivastatin-M1-glucuronide [extracellular space] <=> cerivastatin-M1-glucuronide [periplasm]

387. Glucuronate transport in via proton symport cerivastatin-M1-glucuronide, periplasmatic
   cerivastatin-M1-glucuronide [periplasm] + proton [periplasm] => cerivastatin-M1-glucuronide [cytosol] + proton [cytosol]

388. cerivastatin-M23-glucuronide diffusion extracellular to periplasm
   cerivastatin-M23-glucuronide [extracellular space] <=> cerivastatin-M23-glucuronide [periplasm]

389. Glucuronate transport in via proton symport cerivastatin-M23-glucuronide, periplasmatic
   cerivastatin-M23-glucuronide [periplasm] + proton [periplasm] => cerivastatin-M23-glucuronide [cytosol] + proton [cytosol]

390. Cyanate diffusion extracellular to periplasm
   Cyanate [extracellular space] <=> Cyanate [periplasm]

391. Cyanate transport via proton symport, periplasmatic
   Cyanate [periplasm] + proton [periplasm] => Cyanate [cytosol] + proton [cytosol]

392. Cytidine diffusion extracellular to periplasm
   Cytidine [extracellular space] <=> Cytidine [periplasm]

393. cytidine transport in via proton symport, periplasmatic
   Cytidine [periplasm] + proton [periplasm] => Cytidine [cytosol] + proton [cytosol]

394. Cytidine Transport in via Sodium Symport, periplasmatic
   Cytidine [periplasm] + Sodium [periplasm] => Cytidine [cytosol] + Sodium [cytosol]

395. Clonazepam diffusion extracellular to periplasm
   Clonazepam [extracellular space] <=> Clonazepam [periplasm]

396. Deaminated Amiodarone Glucuronide (M14) diffusion extracellular to periplasm
   Deaminated Amiodarone Glucuronide (M14) [extracellular space] <=> Deaminated Amiodarone Glucuronide (M14) [periplasm]

397. Glucuronate transport in via proton symport Deaminated Amiodarone Glucuronide (M14), periplasmatic
   Deaminated Amiodarone Glucuronide (M14) [periplasm] + proton [periplasm] => Deaminated Amiodarone Glucuronide (M14) [cytosol] + proton [cytosol]

398. beta-glucuronidase reaction product export Deaminated Amiodarone (M5), periplasmatic
   Deaminated Amiodarone (M5) [cytosol] => Deaminated Amiodarone (M5) [periplasm]

399. Deaminated Amiodarone (M5) diffusion extracellular to periplasm
   Deaminated Amiodarone (M5) [extracellular space] <=> Deaminated Amiodarone (M5) [periplasm]

400. 2-deoxyadenosine diffusion extracellular to periplasm
   2-deoxyadenosine [extracellular space] <=> 2-deoxyadenosine [periplasm]

401. deoxyadenosine transport in via proton symport reversible, periplasmatic
   2-deoxyadenosine [periplasm] + proton [periplasm] <=> 2-deoxyadenosine [cytosol] + proton [cytosol]

402. Diclofenac Acyl Glucuronide diffusion extracellular to periplasm
   Diclofenac Acyl Glucuronide [extracellular space] <=> Diclofenac Acyl Glucuronide [periplasm]

403. Glucuronate transport in via proton symport Diclofenac Acyl Glucuronide, periplasmatic
   Diclofenac Acyl Glucuronide [periplasm] + proton [periplasm] => Diclofenac Acyl Glucuronide [cytosol] + proton [cytosol]

404. beta-glucuronidase reaction product export Diclofenac, periplasmatic
   Diclofenac [cytosol] => Diclofenac [periplasm]

405. Diclofenac diffusion extracellular to periplasm
   Diclofenac [extracellular space] <=> Diclofenac [periplasm]

406. deoxycholic acid diffusion extracellular to periplasm
   deoxycholic acid [extracellular space] <=> deoxycholic acid [periplasm]

407. Deoxycytidine diffusion extracellular to periplasm
   Deoxycytidine [extracellular space] <=> Deoxycytidine [periplasm]

408. deoxycytidine transport in via proton symport reversible, periplasmatic
   Deoxycytidine [periplasm] + proton [periplasm] <=> Deoxycytidine [cytosol] + proton [cytosol]

409. Di-N-Desethylamiodarone Glucuronide Conjugate (DDEA_Glc)  diffusion extracellular to periplasm
   Di-N-Desethylamiodarone Glucuronide Conjugate (DDEA_Glc) [extracellular space] <=> Di-N-Desethylamiodarone Glucuronide Conjugate (DDEA_Glc) [periplasm]

410. Glucuronate transport in via proton symport Di-N-Desethylamiodarone Glucuronide Conjugate (DDEA_Glc), periplasmatic
   Di-N-Desethylamiodarone Glucuronide Conjugate (DDEA_Glc) [periplasm] + proton [periplasm] => Di-N-Desethylamiodarone Glucuronide Conjugate (DDEA_Glc) [cytosol] + proton [cytosol]

411. beta-glucuronidase reaction product export Di-N-Desethylamiodarone (DDEA), periplasmatic
   Di-N-Desethylamiodarone (DDEA) [cytosol] => Di-N-Desethylamiodarone (DDEA) [periplasm]

412. Di-N-Desethylamiodarone (DDEA)  diffusion extracellular to periplasm
   Di-N-Desethylamiodarone (DDEA) [extracellular space] <=> Di-N-Desethylamiodarone (DDEA) [periplasm]

413. Desmethylastemozole Glucuronide diffusion extracellular to periplasm
   Desmethylastemozole Glucuronide [extracellular space] <=> Desmethylastemozole Glucuronide [periplasm]

414. Glucuronate transport in via proton symport Desmethylastemozole Glucuronide, periplasmatic
   Desmethylastemozole Glucuronide [periplasm] + proton [periplasm] => Desmethylastemozole Glucuronide [cytosol] + proton [cytosol]

415. beta-glucuronidase reaction product export Desmethylastemizole, periplasmatic
   Desmethylastemizole [cytosol] => Desmethylastemizole [periplasm]

416. Desmethylastemizole diffusion extracellular to periplasm
   Desmethylastemizole [extracellular space] <=> Desmethylastemizole [periplasm]

417. Gemcitabine diffusion extracellular to periplasm
   Gemcitabine [extracellular space] <=> Gemcitabine [periplasm]

418. Cytidine Deaminase (Gemcitabine), periplasmatic
   Gemcitabine + Water + proton => 2,2-Difluorodeoxyuridine + Ammonium  (periplasm)

419. 2,2-Difluorodeoxyuridine diffusion extracellular to periplasm
   2,2-Difluorodeoxyuridine [extracellular space] <=> 2,2-Difluorodeoxyuridine [periplasm]

420. glycochenodeoxycholate diffusion extracellular to periplasm
   glycochenodeoxycholate [extracellular space] <=> glycochenodeoxycholate [periplasm]

421. Deoxyguanosine diffusion extracellular to periplasm
   Deoxyguanosine [extracellular space] <=> Deoxyguanosine [periplasm]

422. deoxyguanosine transport in via proton symport, periplasmatic
   Deoxyguanosine [periplasm] + proton [periplasm] => Deoxyguanosine [cytosol] + proton [cytosol]

423. 2,3-dihydroxicinnamic acid diffusion extracellular to periplasm
   2,3-dihydroxicinnamic acid [extracellular space] <=> 2,3-dihydroxicinnamic acid [periplasm]

424. 2,3-dihydroxicinnamic acid transport in via proton symport reversible, periplasmatic
   2,3-dihydroxicinnamic acid [periplasm] + proton [periplasm] <=> 2,3-dihydroxicinnamic acid [cytosol] + proton [cytosol]

425. 3-(2,3-Dihydroxyphenyl)propanoate diffusion extracellular to periplasm
   3-(2,3-Dihydroxyphenyl)propanoate [extracellular space] <=> 3-(2,3-Dihydroxyphenyl)propanoate [periplasm]

426. 3-(2,3-Dihydroxyphenyl)propanoate transport in via proton symport reversible, periplasmatic
   3-(2,3-Dihydroxyphenyl)propanoate [periplasm] + proton [periplasm] <=> 3-(2,3-Dihydroxyphenyl)propanoate [cytosol] + proton [cytosol]

427. Digoxin 16-Glucuronide diffusion extracellular to periplasm
   Digoxin 16-Glucuronide [extracellular space] <=> Digoxin 16-Glucuronide [periplasm]

428. Glucuronate transport in via proton symport Digoxin 16-Glucuronide, periplasmatic
   Digoxin 16-Glucuronide [periplasm] + proton [periplasm] => Digoxin 16-Glucuronide [cytosol] + proton [cytosol]

429. beta-glucuronidase reaction product export Digoxin, periplasmatic
   Digoxin [cytosol] => Digoxin [periplasm]

430. Digoxin diffusion extracellular to periplasm
   Digoxin [extracellular space] <=> Digoxin [periplasm]

431. Deoxyinosine diffusion extracellular to periplasm
   Deoxyinosine [extracellular space] <=> Deoxyinosine [periplasm]

432. deoxyinosine transport in via proton symport, periplasmatic
   Deoxyinosine [periplasm] + proton [periplasm] => Deoxyinosine [cytosol] + proton [cytosol]

433. Deleobuvir Glucuronide diffusion extracellular to periplasm
   Deleobuvir Glucuronide [extracellular space] <=> Deleobuvir Glucuronide [periplasm]

434. Glucuronate transport in via proton symport Deleobuvir Glucuronide, periplasmatic
   Deleobuvir Glucuronide [periplasm] + proton [periplasm] => Deleobuvir Glucuronide [cytosol] + proton [cytosol]

435. beta-glucuronidase reaction product export Deleobuvir, periplasmatic
   Deleobuvir [cytosol] => Deleobuvir [periplasm]

436. Deleobuvir diffusion extracellular to periplasm
   Deleobuvir [extracellular space] <=> Deleobuvir [periplasm]

437. Dimethylamine diffusion extracellular to periplasm
   Dimethylamine [extracellular space] <=> Dimethylamine [periplasm]

438. Dimethylamine transport via proton symport, reversible, periplasmatic
   Dimethylamine [periplasm] + proton [periplasm] <=> Dimethylamine [cytosol] + proton [cytosol]

439. Dimethyl sulfoxide diffusion extracellular to periplasm
   Dimethyl sulfoxide [extracellular space] <=> Dimethyl sulfoxide [periplasm]

440. Dimethyl sulfide diffusion extracellular to periplasm
   Dimethyl sulfide [extracellular space] <=> Dimethyl sulfide [periplasm]

441. beta-glucuronidase reaction product export 5-O-Desmethyl Donepezil, periplasmatic
   5-O-Desmethyl Donepezil [cytosol] => 5-O-Desmethyl Donepezil [periplasm]

442. 5-O-Desmethyl Donepezil diffusion extracellular to periplasm
   5-O-Desmethyl Donepezil [extracellular space] <=> 5-O-Desmethyl Donepezil [periplasm]

443. beta-glucuronidase reaction product export 6-O-Desmethyldonepezil, periplasmatic
   6-O-Desmethyldonepezil [cytosol] => 6-O-Desmethyldonepezil [periplasm]

444. 6-O-Desmethyldonepezil diffusion extracellular to periplasm
   6-O-Desmethyldonepezil [extracellular space] <=> 6-O-Desmethyldonepezil [periplasm]

445. Donepezil Metabolite M11 diffusion extracellular to periplasm
   Donepezil Metabolite M11 [extracellular space] <=> Donepezil Metabolite M11 [periplasm]

446. Glucuronate transport in via proton symport Donepezil Metabolite M11, periplasmatic
   Donepezil Metabolite M11 [periplasm] + proton [periplasm] => Donepezil Metabolite M11 [cytosol] + proton [cytosol]

447. Donepezil Metabolite M12 diffusion extracellular to periplasm
   Donepezil Metabolite M12 [extracellular space] <=> Donepezil Metabolite M12 [periplasm]

448. Glucuronate transport in via proton symport Donepezil Metabolite M12, periplasmatic
   Donepezil Metabolite M12 [periplasm] + proton [periplasm] => Donepezil Metabolite M12 [cytosol] + proton [cytosol]

449. Donepezil Metabolite M13 diffusion extracellular to periplasm
   Donepezil Metabolite M13 [extracellular space] <=> Donepezil Metabolite M13 [periplasm]

450. Glucuronate transport in via proton symport Donepezil Metabolite M13, periplasmatic
   Donepezil Metabolite M13 [periplasm] + proton [periplasm] => Donepezil Metabolite M13 [cytosol] + proton [cytosol]

451. Donepezil Metabolite M14 diffusion extracellular to periplasm
   Donepezil Metabolite M14 [extracellular space] <=> Donepezil Metabolite M14 [periplasm]

452. Glucuronate transport in via proton symport Donepezil Metabolite M14, periplasmatic
   Donepezil Metabolite M14 [periplasm] + proton [periplasm] => Donepezil Metabolite M14 [cytosol] + proton [cytosol]

453. beta-glucuronidase reaction product export Donepezil Metabolite M9, periplasmatic
   Donepezil Metabolite M9 [cytosol] => Donepezil Metabolite M9 [periplasm]

454. Donepezil Metabolite M9 diffusion extracellular to periplasm
   Donepezil Metabolite M9 [extracellular space] <=> Donepezil Metabolite M9 [periplasm]

455. Etravarine Dihydroxylated Glucuronide diffusion extracellular to periplasm
   Etravarine Dihydroxylated Glucuronide [extracellular space] <=> Etravarine Dihydroxylated Glucuronide [periplasm]

456. Glucuronate transport in via proton symport Etravarine Dihydroxylated Glucuronide, periplasmatic
   Etravarine Dihydroxylated Glucuronide [periplasm] + proton [periplasm] => Etravarine Dihydroxylated Glucuronide [cytosol] + proton [cytosol]

457. beta-glucuronidase reaction product export Etravarine Dihydroxylated (M4  M5  M6), periplasmatic
   Etravarine Dihydroxylated (M4, M5, M6) [cytosol] => Etravarine Dihydroxylated (M4, M5, M6) [periplasm]

458. Etravarine Dihydroxylated (M4, M5, M6) diffusion extracellular to periplasm
   Etravarine Dihydroxylated (M4, M5, M6) [extracellular space] <=> Etravarine Dihydroxylated (M4, M5, M6) [periplasm]

459. Dihydroxyvoriconazole Glucuronide diffusion extracellular to periplasm
   Dihydroxyvoriconazole Glucuronide [extracellular space] <=> Dihydroxyvoriconazole Glucuronide [periplasm]

460. Glucuronate transport in via proton symport Dihydroxyvoriconazole Glucuronide, periplasmatic
   Dihydroxyvoriconazole Glucuronide [periplasm] + proton [periplasm] => Dihydroxyvoriconazole Glucuronide [cytosol] + proton [cytosol]

461. beta-glucuronidase reaction product export Dihydroxyvoriconazole, periplasmatic
   Dihydroxyvoriconazole [cytosol] => Dihydroxyvoriconazole [periplasm]

462. Dihydroxyvoriconazole diffusion extracellular to periplasm
   Dihydroxyvoriconazole [extracellular space] <=> Dihydroxyvoriconazole [periplasm]

463. 2-deoxy-D-ribose diffusion extracellular to periplasm
   2-deoxy-D-ribose [extracellular space] <=> 2-deoxy-D-ribose [periplasm]

464. Deoxyribose transport via ABC system, periplasmatic
   ATP [cytosol] + 2-deoxy-D-ribose [periplasm] + Water [cytosol] => ADP [cytosol] + 2-deoxy-D-ribose [cytosol] + proton [cytosol] + hydrogenphosphate [cytosol]

465. Deoxyuridine diffusion extracellular to periplasm
   Deoxyuridine [extracellular space] <=> Deoxyuridine [periplasm]

466. deoxyuridine transport in via proton symport, periplasmatic
   Deoxyuridine [periplasm] + proton [periplasm] => Deoxyuridine [cytosol] + proton [cytosol]

467. Dextrorphan O-Glucuronide diffusion extracellular to periplasm
   Dextrorphan O-Glucuronide [extracellular space] <=> Dextrorphan O-Glucuronide [periplasm]

468. Glucuronate transport in via proton symport Dextrorphan O-Glucuronide, periplasmatic
   Dextrorphan O-Glucuronide [periplasm] + proton [periplasm] => Dextrorphan O-Glucuronide [cytosol] + proton [cytosol]

469. beta-glucuronidase reaction product export Dextrorphan, periplasmatic
   Dextrorphan [cytosol] => Dextrorphan [periplasm]

470. Dextrorphan diffusion extracellular to periplasm
   Dextrorphan [extracellular space] <=> Dextrorphan [periplasm]

471. Efavirenz Glucuronide diffusion extracellular to periplasm
   Efavirenz Glucuronide [extracellular space] <=> Efavirenz Glucuronide [periplasm]

472. Glucuronate transport in via proton symport Efavirenz Glucuronide, periplasmatic
   Efavirenz Glucuronide [periplasm] + proton [periplasm] => Efavirenz Glucuronide [cytosol] + proton [cytosol]

473. beta-glucuronidase reaction product export Efavirenz, periplasmatic
   Efavirenz [cytosol] => Efavirenz [periplasm]

474. Efavirenz diffusion extracellular to periplasm
   Efavirenz [extracellular space] <=> Efavirenz [periplasm]

475. Eltrombopag Glucuronide (M2) diffusion extracellular to periplasm
   Eltrombopag Glucuronide (M2) [extracellular space] <=> Eltrombopag Glucuronide (M2) [periplasm]

476. Glucuronate transport in via proton symport Eltrombopag Glucuronide (M2), periplasmatic
   Eltrombopag Glucuronide (M2) [periplasm] + proton [periplasm] => Eltrombopag Glucuronide (M2) [cytosol] + proton [cytosol]

477. Eltrombopag M3 (Glucuronide Conjugate) diffusion extracellular to periplasm
   Eltrombopag M3 (Glucuronide Conjugate) [extracellular space] <=> Eltrombopag M3 (Glucuronide Conjugate) [periplasm]

478. Glucuronate transport in via proton symport Eltrombopag M3 (Glucuronide Conjugate), periplasmatic
   Eltrombopag M3 (Glucuronide Conjugate) [periplasm] + proton [periplasm] => Eltrombopag M3 (Glucuronide Conjugate) [cytosol] + proton [cytosol]

479. Eltrombopag M4 (Glucuronide Conjugate) diffusion extracellular to periplasm
   Eltrombopag M4 (Glucuronide Conjugate) [extracellular space] <=> Eltrombopag M4 (Glucuronide Conjugate) [periplasm]

480. Glucuronate transport in via proton symport Eltrombopag M4 (Glucuronide Conjugate), periplasmatic
   Eltrombopag M4 (Glucuronide Conjugate) [periplasm] + proton [periplasm] => Eltrombopag M4 (Glucuronide Conjugate) [cytosol] + proton [cytosol]

481. beta-glucuronidase reaction product export Eltrombopag, periplasmatic
   Eltrombopag [cytosol] => Eltrombopag [periplasm]

482. Eltrombopag diffusion extracellular to periplasm
   Eltrombopag [extracellular space] <=> Eltrombopag [periplasm]

483. 17beta-estradiol 3-glucosiduronic acid diffusion extracellular to periplasm
   17beta-estradiol 3-glucosiduronic acid [extracellular space] <=> 17beta-estradiol 3-glucosiduronic acid [periplasm]

484. Glucuronate transport in via proton symport estradiol-17-glucuronide, periplasmatic
   17beta-estradiol 3-glucosiduronic acid [periplasm] + proton [periplasm] => 17beta-estradiol 3-glucosiduronic acid [cytosol] + proton [cytosol]

485. beta-glucuronidase reaction product export estradiol, periplasmatic
   Estradiol c [cytosol] => Estradiol c [periplasm]

486. estradiol diffusion extracellular to periplasm
   Estradiol c [extracellular space] <=> Estradiol c [periplasm]

487. 16-Glucuronide-estriol diffusion extracellular to periplasm
   16-Glucuronide-estriol [extracellular space] <=> 16-Glucuronide-estriol [periplasm]

488. Glucuronate transport in via proton symport estriol-16-glucuronide, periplasmatic
   16-Glucuronide-estriol [periplasm] + proton [periplasm] => 16-Glucuronide-estriol [cytosol] + proton [cytosol]

489. beta-glucuronidase reaction product export estriol, periplasmatic
   Estriol c [cytosol] => Estriol c [periplasm]

490. estriol diffusion extracellular to periplasm
   Estriol c [extracellular space] <=> Estriol c [periplasm]

491. estrone 3-glucosiduronic acid diffusion extracellular to periplasm
   estrone 3-glucosiduronic acid [extracellular space] <=> estrone 3-glucosiduronic acid [periplasm]

492. Glucuronate transport in via proton symport Estrone-3-glucuronide, periplasmatic
   estrone 3-glucosiduronic acid [periplasm] + proton [periplasm] => estrone 3-glucosiduronic acid [cytosol] + proton [cytosol]

493. estrone diffusion extracellular to periplasm
   Estrone cytosol [extracellular space] <=> Estrone cytosol [periplasm]

494. beta-glucuronidase reaction product export estrone, periplasmatic
   Estrone cytosol [cytosol] => Estrone cytosol [periplasm]

495. etha[c] diffusion extracellular to periplasm
   Ethanolamine [extracellular space] <=> Ethanolamine [periplasm]

496. Ethanolamine transport in via proton symport, periplasmatic
   Ethanolamine [periplasm] + proton [periplasm] => Ethanolamine [cytosol] + proton [cytosol]

497. ethanesulfonate diffusion extracellular to periplasm
   ethanesulfonate [extracellular space] <=> ethanesulfonate [periplasm]

498. ethanesulfonate transport via ABC system, periplasmatic
   ATP [cytosol] + ethanesulfonate [periplasm] + Water [cytosol] => ADP [cytosol] + ethanesulfonate [cytosol] + proton [cytosol] + hydrogenphosphate [cytosol]

499. ethanol diffusion extracellular to periplasm
   Ethanol [extracellular space] <=> Ethanol [periplasm]

500. ethanol reversible transport via proton symport, periplasmatic
   Ethanol [periplasm] + proton [periplasm] <=> Ethanol [cytosol] + proton [cytosol]

501. Ezetimibe Glucuronide diffusion extracellular to periplasm
   Ezetimibe Glucuronide [extracellular space] <=> Ezetimibe Glucuronide [periplasm]

502. Glucuronate transport in via proton symport Ezetimibe Glucuronide, periplasmatic
   Ezetimibe Glucuronide [periplasm] + proton [periplasm] => Ezetimibe Glucuronide [cytosol] + proton [cytosol]

503. beta-glucuronidase reaction product export Ezetimibe, periplasmatic
   Ezetimibe [cytosol] => Ezetimibe [periplasm]

504. Ezetimibe diffusion extracellular to periplasm
   Ezetimibe [extracellular space] <=> Ezetimibe [periplasm]

505. formaldehyde diffusion extracellular to periplasm
   formaldehyde [extracellular space] <=> formaldehyde [periplasm]

506. Free Diffusion, periplasmatic
   formaldehyde [periplasm] <=> formaldehyde [cytosol]

507. 5-Fluorocytosine diffusion extracellular to periplasm
   5-Fluorocytosine [extracellular space] <=> 5-Fluorocytosine [periplasm]

508. 5-fluorocytosine transport via Faciliated Diffusion, periplasmatic
   5-Fluorocytosine [periplasm] <=> 5-Fluorocytosine [cytosol]

509. Fe2+ diffusion extracellular to periplasm
   Fe2+ [extracellular space] <=> Fe2+ [periplasm]

510. iron (II) transport via ABC system, periplasmatic
   ATP [cytosol] + Fe2+ [periplasm] + Water [cytosol] => ADP [cytosol] + Fe2+ [cytosol] + proton [cytosol] + hydrogenphosphate [cytosol]

511. Fe3+ diffusion extracellular to periplasm
   Fe3+ [extracellular space] <=> Fe3+ [periplasm]

512. iron (III) transport via ABC system, periplasmatic, EC 3.6.3.30
   ATP [cytosol] + Fe3+ [periplasm] + Water [cytosol] => ADP [cytosol] + Fe3+ [cytosol] + proton [cytosol] + hydrogenphosphate [cytosol]

513. iron III transport, periplasmatic
   Fe3+ [periplasm] => Fe3+ [cytosol]

514. Ferrichrome diffusion extracellular to periplasm
   Ferrichrome [extracellular space] <=> Ferrichrome [periplasm]

515. Ferrichrome transport via ABC module, periplasmatic, EC 3.6.3.34
   ATP [cytosol] + Ferrichrome [periplasm] + Water [cytosol] => ADP [cytosol] + Ferrichrome [cytosol] + proton [cytosol] + hydrogenphosphate [cytosol]

516. Folate secretion, periplasmatic
   Folate [cytosol] => Folate [periplasm]

517. Folate diffusion extracellular to periplasm
   Folate [extracellular space] <=> Folate [periplasm]

518. Formate diffusion extracellular to periplasm
   Formate [extracellular space] <=> Formate [periplasm]

519. formate transport in via proton symport, periplasmatic
   Formate [periplasm] + proton [periplasm] <=> Formate [cytosol] + proton [cytosol]

520. D-Fructuronate diffusion extracellular to periplasm
   D-Fructuronate [extracellular space] <=> D-Fructuronate [periplasm]

521. D-fructuronate transport via proton symport, reversible, periplasmatic
   D-Fructuronate [periplasm] + proton [periplasm] <=> D-Fructuronate [cytosol] + proton [cytosol]

522. D-Fructose diffusion extracellular to periplasm
   D-Fructose [extracellular space] <=> D-Fructose [periplasm]

523. D-fructose transport via PEP:Pyr PTS, periplasmatic
   D-Fructose [periplasm] + Phosphoenolpyruvate [cytosol] => D-Fructose 1-phosphate [cytosol] + Pyruvate [cytosol]

524. L-Fucose 1-phosphate diffusion extracellular to periplasm
   L-Fucose 1-phosphate [extracellular space] <=> L-Fucose 1-phosphate [periplasm]

525. Fucose 1-phosphate transport via phosphate antiport, periplasmatic
   L-Fucose 1-phosphate [periplasm] + 2 hydrogenphosphate [cytosol] <=> L-Fucose 1-phosphate [cytosol] + 2 hydrogenphosphate [periplasm]

526. Fumarate diffusion extracellular to periplasm
   Fumarate [extracellular space] <=> Fumarate [periplasm]

527. Fumarate transport via proton symport (2 H), periplasmatic
   Fumarate [periplasm] + 2 proton [periplasm] => Fumarate [cytosol] + 2 proton [cytosol]

528. Fumarate transport via diffusion, periplasmatic
   Fumarate [cytosol] <=> Fumarate [periplasm]

529. fumarate irreversible transport via symport, periplasmatic
   Fumarate [periplasm] + proton [periplasm] => Fumarate [cytosol] + proton [cytosol]

530. fluvstatin-glucuronide diffusion extracellular to periplasm
   fluvstatin-glucuronide [extracellular space] <=> fluvstatin-glucuronide [periplasm]

531. Glucuronate transport in via proton symport fluvstatin-glucuronide, periplasmatic
   fluvstatin-glucuronide [periplasm] + proton [periplasm] => fluvstatin-glucuronide [cytosol] + proton [cytosol]

532. des-isopropyl-dihydro-fluvastatin-tetranor-glucuronide diffusion extracellular to periplasm
   des-isopropyl-dihydro-fluvastatin-tetranor-glucuronide [extracellular space] <=> des-isopropyl-dihydro-fluvastatin-tetranor-glucuronide [periplasm]

533. Glucuronate transport in via proton symport des-isopropyl-dihydro-fluvastatin-tetranor-glucuronide, periplasmatic
   des-isopropyl-dihydro-fluvastatin-tetranor-glucuronide [periplasm] + proton [periplasm] => des-isopropyl-dihydro-fluvastatin-tetranor-glucuronide [cytosol] + proton [cytosol]

534. beta-glucuronidase reaction product export des-isopropyl-dihydro-fluvastatin-tetranor, periplasmatic
   des-isopropyl-dihydro-fluvastatin-tetranor [cytosol] => des-isopropyl-dihydro-fluvastatin-tetranor [periplasm]

535. des-isopropyl-dihydro-fluvastatin-tetranor diffusion extracellular to periplasm
   des-isopropyl-dihydro-fluvastatin-tetranor [extracellular space] <=> des-isopropyl-dihydro-fluvastatin-tetranor [periplasm]

536. beta-glucuronidase reaction product export fluvastatin, periplasmatic
   fluvastatin [cytosol] => fluvastatin [periplasm]

537. fluvastatin diffusion extracellular to periplasm
   fluvastatin [extracellular space] <=> fluvastatin [periplasm]

538. D-Glucose 6-phosphate diffusion extracellular to periplasm
   D-Glucose 6-phosphate [extracellular space] <=> D-Glucose 6-phosphate [periplasm]

539. Glucose-6-phosphate transport via phosphate antiport, periplasmatic
   D-Glucose 6-phosphate [periplasm] + 2 hydrogenphosphate [cytosol] => D-Glucose 6-phosphate [cytosol] + 2 hydrogenphosphate [periplasm]

540. D-Galactonate diffusion extracellular to periplasm
   D-Galactonate [extracellular space] <=> D-Galactonate [periplasm]

541. D-galactonate transport via proton symport, reversible, periplasmatic
   D-Galactonate [periplasm] + proton [periplasm] <=> D-Galactonate [cytosol] + proton [cytosol]

542. D-Galactarate diffusion extracellular to periplasm
   D-Galactarate [extracellular space] <=> D-Galactarate [periplasm]

543. galactarate transport in via proton symport, periplasmatic
   D-Galactarate [periplasm] + proton [periplasm] <=> D-Galactarate [cytosol] + proton [cytosol]

544. galactitol diffusion extracellular to periplasm
   galactitol [extracellular space] <=> galactitol [periplasm]

545. Galactitol transport via PEP:Pyr PTS, periplasmatic
   galactitol [periplasm] + Phosphoenolpyruvate [cytosol] => Galactitol 1-phosphate [cytosol] + Pyruvate [cytosol]

546. galacturonate transport in via proton symport, periplasmatic
   D-Galacturonate [cytosol] + proton [cytosol] <=> D-Galacturonate [periplasm] + proton [periplasm]

547. D-Galacturonate diffusion extracellular to periplasm
   D-Galacturonate [extracellular space] <=> D-Galacturonate [periplasm]

548. D-Galactose diffusion extracellular to periplasm
   D-Galactose [extracellular space] <=> D-Galactose [periplasm]

549. D-galactose transport via ABC system, periplasmatic, EC 3.6.3.17
   ATP [cytosol] + D-Galactose [periplasm] + Water [cytosol] => ADP [cytosol] + D-Galactose [cytosol] + proton [cytosol] + hydrogenphosphate [cytosol]

550. Galactose Transport (Uniport), periplasmatic
   D-Galactose [periplasm] <=> D-Galactose [cytosol]

551. D-Galactose Transport via Proton Symport, periplasmatic
   D-Galactose [periplasm] + 2 proton [periplasm] => D-Galactose [cytosol] + 2 proton [cytosol]

552. D-Glucosamine diffusion extracellular to periplasm
   D-Glucosamine [extracellular space] <=> D-Glucosamine [periplasm]

553. D-glucosamine transport via PEP:Pyr PTS, periplasmatic
   D-Glucosamine [periplasm] + Phosphoenolpyruvate [cytosol] => D-Glucosamine 6-phosphate [cytosol] + Pyruvate [cytosol]

554. gamma-butyrobetaine transport, periplasmatic
   gamma-butyrobetaine [cytosol] => gamma-butyrobetaine [periplasm]

555. Glycocholate diffusion extracellular to periplasm
   glycocholate [extracellular space] <=> glycocholate [periplasm]

556. glucuronide-conjugate of 3-methoxy-acetaminophen diffusion extracellular to periplasm
   glucuronide-conjugate of 3-methoxy-acetaminophen [extracellular space] <=> glucuronide-conjugate of 3-methoxy-acetaminophen [periplasm]

557. Glucuronate transport in via proton symport glucuronide-conjugate of 3-methoxy-acetaminophen, periplasmatic
   glucuronide-conjugate of 3-methoxy-acetaminophen [periplasm] + proton [periplasm] => glucuronide-conjugate of 3-methoxy-acetaminophen [cytosol] + proton [cytosol]

558. D-gluconate diffusion extracellular to periplasm
   D-gluconate [extracellular space] <=> D-gluconate [periplasm]

559. D-gluconate transport via proton symport, reversible, periplasmatic
   D-gluconate [periplasm] + proton [periplasm] <=> D-gluconate [cytosol] + proton [cytosol]

560. D-glucarate(2-) diffusion extracellular to periplasm
   D-glucarate(2-) [extracellular space] <=> D-glucarate(2-) [periplasm]

561. glucarate transport in via proton symport, periplasmatic
   D-glucarate(2-) [periplasm] + proton [periplasm] <=> D-glucarate(2-) [cytosol] + proton [cytosol]

562. D-glucuronate diffusion extracellular to periplasm
   D-glucuronate [extracellular space] <=> D-glucuronate [periplasm]

563. glucuronate transport in via proton symport, periplasmatic
   D-glucuronate [periplasm] + proton [periplasm] <=> D-glucuronate [cytosol] + proton [cytosol]

564. D-glucose diffusion extracellular to periplasm
   D-glucose [extracellular space] <=> D-glucose [periplasm]

565. D-glucose transport via ABC system, periplasmatic, EC 3.6.3.17
   ATP [cytosol] + D-glucose [periplasm] + Water [cytosol] => ADP [cytosol] + D-glucose [cytosol] + proton [cytosol] + hydrogenphosphate [cytosol]

566. D-glucose transport via PEP:Pyr PTS, periplasmatic
   D-glucose [periplasm] + Phosphoenolpyruvate [cytosol] => D-Glucose 6-phosphate [cytosol] + Pyruvate [cytosol]

567. L-glutamine diffusion extracellular to periplasm
   L-glutamine [extracellular space] <=> L-glutamine [periplasm]

568. L-glutamine transport via ABC system, periplasmatic, EC 3.6.3.21
   ATP [cytosol] + L-glutamine [periplasm] + Water [cytosol] => ADP [cytosol] + L-glutamine [cytosol] + proton [cytosol] + hydrogenphosphate [cytosol]

569. L-glutamine reversible transport via proton symport, periplasmatic
   L-glutamine [periplasm] + proton [periplasm] <=> L-glutamine [cytosol] + proton [cytosol]

570. Galantamine Glucuronide diffusion extracellular to periplasm
   Galantamine Glucuronide [extracellular space] <=> Galantamine Glucuronide [periplasm]

571. Glucuronate transport in via proton symport Galantamine Glucuronide, periplasmatic
   Galantamine Glucuronide [periplasm] + proton [periplasm] => Galantamine Glucuronide [cytosol] + proton [cytosol]

572. beta-glucuronidase reaction product export Galantamine, periplasmatic
   Galantamine [cytosol] => Galantamine [periplasm]

573. Galantamine diffusion extracellular to periplasm
   Galantamine [extracellular space] <=> Galantamine [periplasm]

574. L-glutamate diffusion extracellular to periplasm
   L-glutamate [extracellular space] <=> L-glutamate [periplasm]

575. L-glutamate transport via ABC system, periplasmatic, EC 3.6.3.21
   ATP [cytosol] + L-glutamate [periplasm] + Water [cytosol] => ADP [cytosol] + L-glutamate [cytosol] + proton [cytosol] + hydrogenphosphate [cytosol]

576. L-glutamate transport in via proton symport, periplasmatic
   L-glutamate [periplasm] + proton [periplasm] => L-glutamate [cytosol] + proton [cytosol]

577. Major Facilitator (Mfs) Tcdb:2.A.18.6.3, periplasmatic
   L-glutamate [periplasm] + Sodium [periplasm] => L-glutamate [cytosol] + Sodium [cytosol]

578. Glycyl-L-asparagine diffusion extracellular to periplasm
   Glycyl-L-asparagine [extracellular space] <=> Glycyl-L-asparagine [periplasm]